Murein Recycling in an organism or community that the file does not name
Subsystem of 141 (SBRG/bigg_models), a genome-scale metabolic model of an organism or community that the file does not name. It holds 37 reactions and 28 genes.

- two disacharide linked murein units, tripeptide crosslinked tetrapeptide (A2pm->D-ala) (middle of chain) + H2O -> two linked disacharide tetrapeptide and tripeptide murein units (uncrosslinked, middle of chain) in the periplasm. Murein D,D-endopeptidase (murein3px4p) (periplasm), encoded by ECOK1_3603 or ECOK1_2610 or ECOK1_2365.
- two linked disacharide tetrapeptide and tripeptide murein units (uncrosslinked, middle of chain) -> N-Acetyl-D-glucosamine(anhydrous)N-Acetylmuramyl-tripeptide + N-Acetyl-D-glucosamine(anhydrous)N-Acetylmuramyl-tetrapeptide in the periplasm. Murein lytic transglycosylase (murein4p3p) (periplasm), encoded by ECOK1_1339 or ECOK1_2903 or ECOK1_3352 or ECOK1_4962 or ECOK1_3189 or ECOK1_3073.
- H2O + N-Acetyl-D-glucosamine(anhydrous)N-Acetylmuramyl-tripeptide -> L-alanine-D-glutamate-meso-2,6-diaminoheptanedioate + N-Acetyl-D-glucosamine(anhydrous)N-Acetylmuramic acid in the periplasm. N-Acetyl-D-glucosamine(anhydrous)N-Acetylmuramyl-tripeptide amidase (periplasm), encoded by ECOK1_2750 or ECOK1_3221 or ECOK1_4683.
- L-alanine-D-glutamate-meso-2,6-diaminoheptanedioate [periplasm] + H2O [cytosol] + ATP [cytosol] -> Phosphate [cytosol] + H+ [cytosol] + ADP [cytosol] + L-alanine-D-glutamate-meso-2,6-diaminoheptanedioate [cytosol]. Tripeptide (LalaDgluMdap) transport via ABC system (periplasm), encoded by ECOK1_1545 and ECOK1_1399 and ECOK1_1400 and ECOK1_1401 and ECOK1_1402.
- L-alanine-D-glutamate-meso-2,6-diaminoheptanedioate + H2O -> L-alanine-D-glutamate + meso-2,6-Diaminoheptanedioate in the cytosol. L-alanyl-gamma-D-glutamyl-meso-diaminopimelate hydrolase, encoded by ECOK1_1540.
- L-alanine-D-glutamate <-> L-alanine-L-glutamate in the cytosol. L-alanyl-gamma-glutamate epimerase (EC 5.1.1.20), encoded by ECOK1_1541.
- H2O + L-alanine-L-glutamate -> L-Alanine + L-Glutamate in the cytosol. L-alanyl-gamma-L-glutamate peptidase (EC 3.4.13.18), encoded by ECOK1_0260.
- L-alanine-D-glutamate-meso-2,6-diaminoheptanedioate + UDP-N-acetylmuramate + ATP -> ADP + H+ + Phosphate + UDP-N-acetylmuramoyl-L-alanyl-D-gamma-glutamyl-meso-2,6-diaminopimelate in the cytosol. UDP-N-acetylmuramate:L-alanyl-gamma-D-glutamyl-meso-diaminopimelate ligase, encoded by ECOK1_4749.
- H+ [periplasm] + N-Acetyl-D-glucosamine(anhydrous)N-Acetylmuramic acid [periplasm] -> H+ [cytosol] + N-Acetyl-D-glucosamine(anhydrous)N-Acetylmuramic acid [cytosol]. GlcNAc-anhMurNAc transport in via proton symport (periplasm), encoded by ECOK1_0413.
- N-Acetyl-D-glucosamine(anhydrous)N-Acetylmuramic acid + H2O -> N-Acetyl-D-glucosamine + 1,6-anhydrous-N-Acetylmuramate in the cytosol. N-Acetyl-D-glucosamine(anhydrous)N-Acetylmuramyl beta -1,4-N-acetylglucosaminidase, encoded by ECOK1_1215.
- N-Acetyl-D-glucosamine + ATP -> N-Acetyl-D-glucosamine 6-phosphate + H+ + ADP in the cytosol. N-acetylglucosamine kinase (EC 2.7.1.59), encoded by ECOK1_1227.
- 1,6-anhydrous-N-Acetylmuramate + H2O + ATP -> N-acetylmuramate 6-phosphate + ADP + H+ in the cytosol. 1,6-anhydrous-N-Acetylmuramate kinase, encoded by ECOK1_1758.
- H+ [periplasm] + N-Acetyl-D-glucosamine(anhydrous)N-Acetylmuramyl-tripeptide [periplasm] -> N-Acetyl-D-glucosamine(anhydrous)N-Acetylmuramyl-tripeptide [cytosol] + H+ [cytosol]. GlcNAc-anhMurNAc tripeptide transport in via proton symport (periplasm), encoded by ECOK1_0413.
- N-Acetyl-D-glucosamine(anhydrous)N-Acetylmuramyl-tripeptide + H2O -> L-alanine-D-glutamate-meso-2,6-diaminoheptanedioate + N-Acetyl-D-glucosamine(anhydrous)N-Acetylmuramic acid in the cytosol. N-Acetyl-D-glucosamine(anhydrous)N-Acetylmuramyl-tripeptide amidase, encoded by ECOK1_0109.
- H2O + N-Acetyl-D-glucosamine(anhydrous)N-Acetylmuramyl-tripeptide -> N-Acetyl-D-glucosamine + 1,6-anhydrous-N-Acetylmuramyl-tripeptide in the cytosol. N-Acetyl-D-glucosamine(anhydrous)N-Acetylmuramyl-tripeptide beta -1,4-N-acetylglucosaminidase, encoded by ECOK1_1215.
- 1,6-anhydrous-N-Acetylmuramyl-tripeptide + H2O -> L-alanine-D-glutamate-meso-2,6-diaminoheptanedioate + 1,6-anhydrous-N-Acetylmuramate in the cytosol. Anhydrous-N-Acetylmuramyl-tripeptide amidase, encoded by ECOK1_0109.
- N-Acetyl-D-glucosamine(anhydrous)N-Acetylmuramyl-tetrapeptide + H2O -> L-alanine-D-glutamate-meso-2,6-diaminoheptanedioate-D-alanine + N-Acetyl-D-glucosamine(anhydrous)N-Acetylmuramic acid in the periplasm. N-Acetyl-D-glucosamine(anhydrous)N-Acetylmuramyl-tetrapeptide amidase (periplasm), encoded by ECOK1_2750 or ECOK1_3221 or ECOK1_4683.
- H2O + L-alanine-D-glutamate-meso-2,6-diaminoheptanedioate-D-alanine -> D-Alanine + L-alanine-D-glutamate-meso-2,6-diaminoheptanedioate in the periplasm. Tetrapeptide L,D-carboxypeptidase (periplasm), no gene assigned.
- L-alanine-D-glutamate-meso-2,6-diaminoheptanedioate-D-alanine [periplasm] + ATP [cytosol] + H2O [cytosol] -> L-alanine-D-glutamate-meso-2,6-diaminoheptanedioate-D-alanine [cytosol] + Phosphate [cytosol] + H+ [cytosol] + ADP [cytosol]. Tetrapeptide (LalaDgluMdapDala) transport via ABC system (periplasm), encoded by ECOK1_1398 and ECOK1_1399 and ECOK1_1400 and ECOK1_1401 and ECOK1_1402.
- L-alanine-D-glutamate-meso-2,6-diaminoheptanedioate-D-alanine + H2O -> L-alanine-D-glutamate-meso-2,6-diaminoheptanedioate + D-Alanine in the cytosol. Tetrapeptide L,D-carboxypeptidase, encoded by ECOK1_1338.
- ATP + L-alanine-D-glutamate-meso-2,6-diaminoheptanedioate-D-alanine + UDP-N-acetylmuramate -> UDP-N-acetylmuramoyl-L-alanyl-D-gamma-glutamyl-meso-2,6-diaminopimelate-D-alanine + Phosphate + H+ + ADP in the cytosol. UDP-N-acetylmuramate:L-alanyl-gamma-D-glutamyl-meso-diaminopimelate-D-alanine ligase, encoded by ECOK1_4749.
- H2O + UDP-N-acetylmuramoyl-L-alanyl-D-gamma-glutamyl-meso-2,6-diaminopimelate-D-alanine -> D-Alanine + UDP-N-acetylmuramoyl-L-alanyl-D-gamma-glutamyl-meso-2,6-diaminopimelate in the cytosol. UDP-N-acetylmuramoyl-L-alanyl-D-gamma-glutamyl-meso-2,6-diaminopimelate-D-alanine L,D-carboxypeptidase, encoded by ECOK1_1338.
- N-Acetyl-D-glucosamine(anhydrous)N-Acetylmuramyl-tetrapeptide + H2O -> N-Acetyl-D-glucosamine(anhydrous)N-Acetylmuramyl-tripeptide + D-Alanine in the periplasm. N-Acetyl-D-glucosamine(anhydrous)N-Acetylmuramyl-tetrapeptide L,D-carboxypeptidase (periplasmic), no gene assigned.
- H+ [periplasm] + N-Acetyl-D-glucosamine(anhydrous)N-Acetylmuramyl-tetrapeptide [periplasm] -> H+ [cytosol] + N-Acetyl-D-glucosamine(anhydrous)N-Acetylmuramyl-tetrapeptide [cytosol]. GlcNAc-anhMurNAc tetrapeptide transport in via proton symport (periplasm), encoded by ECOK1_0413.
- N-Acetyl-D-glucosamine(anhydrous)N-Acetylmuramyl-tetrapeptide + H2O -> L-alanine-D-glutamate-meso-2,6-diaminoheptanedioate-D-alanine + N-Acetyl-D-glucosamine(anhydrous)N-Acetylmuramic acid in the cytosol. N-Acetyl-D-glucosamine(anhydrous)N-Acetylmuramyl-tetrapeptide amidase, encoded by ECOK1_0109.
- H2O + N-Acetyl-D-glucosamine(anhydrous)N-Acetylmuramyl-tetrapeptide -> D-Alanine + N-Acetyl-D-glucosamine(anhydrous)N-Acetylmuramyl-tripeptide in the cytosol. N-Acetyl-D-glucosamine(anhydrous)N-Acetylmuramyl-tetrapeptide L,D-carboxypeptidase, encoded by ECOK1_1338.
- N-Acetyl-D-glucosamine(anhydrous)N-Acetylmuramyl-tetrapeptide + H2O -> N-Acetyl-D-glucosamine + 1,6-anhydrous-N-Acetylmuramyl-tetrapeptide in the cytosol. N-Acetyl-D-glucosamine(anhydrous)N-Acetylmuramyl-tetrapeptide beta -1,4-N-acetylglucosaminidase, encoded by ECOK1_1215.
- 1,6-anhydrous-N-Acetylmuramyl-tetrapeptide + H2O -> L-alanine-D-glutamate-meso-2,6-diaminoheptanedioate-D-alanine + 1,6-anhydrous-N-Acetylmuramate in the cytosol. Anhydrous-N-Acetylmuramyl-tetrapeptide amidase, encoded by ECOK1_0109.
- 1,6-anhydrous-N-Acetylmuramyl-tetrapeptide + H2O -> 1,6-anhydrous-N-Acetylmuramyl-tripeptide + D-Alanine in the cytosol. Anhydrous-N-Acetylmuramyl-tetrapeptide L,D-carboxypeptidase, encoded by ECOK1_1338.
- H2O + two disacharide linked murein units, pentapeptide crosslinked tetrapeptide (A2pm->D-ala) (middle of chain) -> two linked disacharide pentapeptide and tetrapeptide murein units (uncrosslinked, middle of chain) in the periplasm. Murein D,D-endopeptidase (murein5px4p) (periplasm), encoded by ECOK1_3603 or ECOK1_2610 or ECOK1_2365.
- H2O + three disacharide linked murein units (tetrapeptide crosslinked tetrapeptide (A2pm->D-ala) & tetrapeptide corsslinked tetrapeptide (A2pm->D-ala)) (middle of chain) -> three disacharide linked murein units (tetrapeptide crosslinked tetrapeptide (A2pm->D-ala), one uncrosslinked tetrapaptide) (middle of chain) in the periplasm. Murein D,D-endopeptidase (murein4px4px4p) (periplasm), encoded by ECOK1_3603 or ECOK1_2610 or ECOK1_2365.
- three disacharide linked murein units (tetrapeptide crosslinked tetrapeptide (A2pm->D-ala), one uncrosslinked tetrapaptide) (middle of chain) -> two disacharide linked murein units, tetrapeptide corsslinked tetrapeptide (A2pm->D-ala) (middle of chain) + N-Acetyl-D-glucosamine(anhydrous)N-Acetylmuramyl-tetrapeptide in the periplasm. Murein lytic transglycosylase (murein4px4p4p) (periplasm), encoded by ECOK1_3073 or ECOK1_1339 or ECOK1_3352 or ECOK1_2903 or ECOK1_4962 or ECOK1_3189.
- H2O + two disacharide linked murein units, tetrapeptide corsslinked tetrapeptide (A2pm->D-ala) (middle of chain) -> two linked disacharide tetrapeptide murein units (uncrosslinked, middle of chain) in the periplasm. Murein D,D-endopeptidase (murein4px4p) (periplasm), encoded by ECOK1_3603 or ECOK1_2610 or ECOK1_2365.
- two linked disacharide tetrapeptide murein units (uncrosslinked, middle of chain) -> 2 N-Acetyl-D-glucosamine(anhydrous)N-Acetylmuramyl-tetrapeptide in the periplasm. Murein lytic transglycosylase (murein4p4p) (periplasm), encoded by ECOK1_2903 or ECOK1_3352 or ECOK1_4962 or ECOK1_3189 or ECOK1_3073 or ECOK1_1339.
- H2O + two disacharide linked murein units, tripeptide crosslinked tripeptide (A2pm->A2pm) (middle of chain) -> two linked disacharide tripeptide murein units (uncrosslinked, middle of chain) in the periplasm. Murein L,D-endopeptidase (murein3px3p) (periplasm), no gene assigned.
- two linked disacharide tripeptide murein units (uncrosslinked, middle of chain) -> 2 N-Acetyl-D-glucosamine(anhydrous)N-Acetylmuramyl-tripeptide in the periplasm. Murein lytic transglycosylase (murein3p3p) (periplasm), encoded by ECOK1_1339 or ECOK1_3352 or ECOK1_2903 or ECOK1_4962 or ECOK1_3189 or ECOK1_3073.
- H2O + two disacharide linked murein units, pentapeptide corsslinked tripeptide (A2pm->A2pm) (middle of chain) -> two linked disacharide pentapeptide and tripeptide murein units (uncrosslinked, middle of chain) in the periplasm. Murein L,D-endopeptidase (murein5px3p) (periplasm), no gene assigned.